One subsystem of Clostridiales sp. 1_7_47FAA (cgj-tang/MAMBO_MCMC_run), a genome-scale metabolic model of unclassified Eubacteriales: 11 reactions and 12 genes.
The model file names no subsystems; reactions are grouped by the subsystem or pathway that their identifiers have in BiGG, VMH, KEGG or MetaCyc, so a group may be only a fragment of its pathway.

reaction | equation | compartment | EC | gene rule | PMID
adenylate kinase (dTTP) | AMP + dTTP <-> ADP + dTDP | cytosol | - | 457421.5.peg.5640 [g103] | -
adenylate kinase (dUTP) | AMP + dUTP <-> ADP + dUDP | cytosol | - | 457421.5.peg.5640 [g103] | -
ATP:dUMP phosphotransferase | ATP + dUMP <-> ADP + dUDP | cytosol | 3.2.1.18 | 0000000.0.peg.650 [g1227] | -
adenylate kinase (CTP) | AMP + CTP <-> ADP + CDP | cytosol | - | 457421.5.peg.5640 [g103] | -
adenylate kinase (dATP) | AMP + dATP <-> ADP + dADP | cytosol | - | 457421.5.peg.5640 [g103] | -
ATP:AMP phosphotransferase Purine metabolism EC:2.7.4.11 | ATP + dAMP(2-) <-> ADP + dADP | cytosol | 2.7.4.11 | 0000000.0.peg.5640 [g104] | -
adenylate kinase (dCTP) | AMP + dCTP <-> ADP + dCDP | cytosol | - | 457421.5.peg.5640 [g103] | -
adenylate kinase (dGTP) | AMP + dGTP <-> ADP + dGDP | cytosol | - | 457421.5.peg.5640 [g103] | -
ITPcytidine 5-phosphotransferase | Cytidine + ITP(3-) -> CMP + H+ + IDP(3-) | cytosol | 2.7.4.14 | 0000000.0.peg.1750 [g326] or 0000000.0.peg.2125 [g327] or 0000000.0.peg.3163 [g328] or 0000000.0.peg.4459 [g329] or 0000000.0.peg.4975 [g330] or 0000000.0.peg.52 [g331] or 0000000.0.peg.5315 [g332] or 0000000.0.peg.5563 [g333] | -
UTPcytidine 5-phosphotransferase | Cytidine + UTP -> CMP + H+ + UDP | cytosol | 2.7.1.48 | 0000000.0.peg.2058 [g325] | -
Uridine triphosphate:AMP phosphotransferase | AMP + UTP <-> ADP + UDP | cytosol | 2.7.4.10 | 457421.5.peg.5640 [g103] | -

Genes: 457421.5.peg.5640, 0000000.0.peg.1750, 0000000.0.peg.2125, 0000000.0.peg.3163, 0000000.0.peg.4459, 0000000.0.peg.4975, 0000000.0.peg.52, 0000000.0.peg.5315, 0000000.0.peg.5563, 0000000.0.peg.2058, 0000000.0.peg.650, 0000000.0.peg.5640

Subsystem: Nucleotide interconversion